SRR9220159.asm1 (Gibbons-Lab/2021_microbiome_course_data): Murein Biosynthesis
Organism: an organism or community that the file does not name
16 reactions and 20 genes.
The model file names no subsystems; reactions are grouped by the subsystem or pathway that their identifiers have in BiGG, VMH, KEGG or MetaCyc, so a group may be only a fragment of its pathway.

1. N-Acetylneuraminate pyruvate-lyase, EC 2.5.1.56
   N-Acetyl-D-mannosamine + H2O + Phosphoenolpyruvate <-> N-Acetylneuraminate + Phosphate  (cytosol)
   Genes: k141_102_13

2. Murein polymerizing transglycosylase
   2 Undecaprenyl-diphospho-N-acetylmuramoyl-(N-acetylglucosamine)-L-ala-D-glu-meso-2,6-diaminopimeloyl-D-ala-D-ala [cytosol] -> 2 H+ [cytosol] + Two linked disacharide pentapeptide murein units (uncrosslinked, middle of chain) [periplasm] + 2 Undecaprenyl diphosphate [cytosol]
   Genes: k141_153_35 or k141_24_32 or k141_253_149 or k141_253_212 or (k141_153_35 and k141_47_71) or (k141_24_32 and k141_47_71) or (k141_253_212 and k141_47_71) or (k141_153_35 and k141_253_154 and k141_47_71) or (k141_24_32 and k141_253_154 and k141_47_71) or (k141_253_154 and k141_253_212 and k141_47_71) or (k141_253_154 and k141_47_71 and k141_88_136)

3. Murein crosslinking transpeptidase 1A:(A2pm->D-ala) (periplasm)
   Two linked disacharide pentapeptide murein units (uncrosslinked, middle of chain) -> D-Alanine + Two disacharide linked murein units, pentapeptide crosslinked tetrapeptide (A2pm->D-ala) (middle of chain)  (periplasm)
   Genes: k141_106_55 or k141_24_32 or k141_253_149 or k141_253_212 or (k141_106_55 and k141_24_32 and k141_253_149) or (k141_106_55 and k141_253_149 and k141_253_212)

4. Murein D,D-carboxypeptidase (murein5px4p) (periplasm), EC 3.4.16.4
   H2O + Two disacharide linked murein units, pentapeptide crosslinked tetrapeptide (A2pm->D-ala) (middle of chain) -> D-Alanine + Two disacharide linked murein units, tetrapeptide corsslinked tetrapeptide (A2pm->D-ala) (middle of chain)  (periplasm)
   Genes: k141_106_52 or k141_114_21 or k141_156_22 or k141_42_96 or k141_60_120 or k141_88_110

5. Murein L,D-carboxypeptidase (murein5px4p) (periplasm), EC 3.4.17.13
   H2O + Two disacharide linked murein units, pentapeptide crosslinked tetrapeptide (A2pm->D-ala) (middle of chain) -> D-Alanyl-D-alanine + Two disacharide linked murein units, tripeptide crosslinked tetrapeptide (A2pm->D-ala) (middle of chain)  (periplasm)
   Genes: k141_156_42 or k141_258_120 or k141_41_32 or k141_47_28 or k141_78_5

6. Murein crosslinking transpeptidase 1B:(A2pm->A2pm) (periplasm)
   Two linked disacharide pentapeptide murein units (uncrosslinked, middle of chain) -> D-Alanyl-D-alanine + Two disacharide linked murein units, pentapeptide corsslinked tripeptide (A2pm->A2pm) (middle of chain)  (periplasm)
   Genes: k141_106_55 or k141_24_32 or k141_253_212 or k141_258_120 or k141_41_32

7. Murein L,D-carboxypeptidase (murein5px3p) (periplasm), EC 3.4.17.13
   H2O + Two disacharide linked murein units, pentapeptide corsslinked tripeptide (A2pm->A2pm) (middle of chain) -> D-Alanyl-D-alanine + Two disacharide linked murein units, tripeptide crosslinked tripeptide (A2pm->A2pm) (middle of chain)  (periplasm)
   Genes: k141_156_42 or k141_258_120 or k141_41_32 or k141_47_28 or k141_78_5

8. Murein D,D-carboxypeptidase (murein5p5p) (periplasm), EC 3.4.16.4
   H2O + Two linked disacharide pentapeptide murein units (uncrosslinked, middle of chain) -> D-Alanine + Two linked disacharide pentapeptide and tetrapeptide murein units (uncrosslinked, middle of chain)  (periplasm)
   Genes: k141_106_52 or k141_114_21 or k141_156_22 or k141_42_96 or k141_60_120 or k141_88_110

9. Murein D,D-carboxypeptidase (murein5p4p) (periplasm), EC 3.4.16.4
   H2O + Two linked disacharide pentapeptide and tetrapeptide murein units (uncrosslinked, middle of chain) -> D-Alanine + Two linked disacharide tetrapeptide murein units (uncrosslinked, middle of chain)  (periplasm)
   Genes: k141_106_52 or k141_114_21 or k141_156_22 or k141_42_96 or k141_60_120 or k141_88_110

10. Murein L,D-carboxypeptidase (murein4p4p) (periplasm), EC 3.4.17.13
   H2O + Two linked disacharide tetrapeptide murein units (uncrosslinked, middle of chain) -> D-Alanine + Two linked disacharide tetrapeptide and tripeptide murein units (uncrosslinked, middle of chain)  (periplasm)
   Genes: k141_156_42 or k141_258_120 or k141_41_32 or k141_47_28 or k141_78_5

11. Murein L,D-carboxypeptidase (murein4p3p) (periplasm), EC 3.4.17.13
   H2O + Two linked disacharide tetrapeptide and tripeptide murein units (uncrosslinked, middle of chain) -> D-Alanine + Two linked disacharide tripeptide murein units (uncrosslinked, middle of chain)  (periplasm)
   Genes: k141_156_42 or k141_258_120 or k141_41_32 or k141_47_28 or k141_78_5

12. Murein L,D-carboxypeptidase (murein5p5p) (periplasm), EC 3.4.17.13
   H2O + Two linked disacharide pentapeptide murein units (uncrosslinked, middle of chain) -> D-Alanyl-D-alanine + Two linked disacharide pentapeptide and tripeptide murein units (uncrosslinked, middle of chain)  (periplasm)
   Genes: k141_156_42 or k141_258_120 or k141_41_32 or k141_47_28 or k141_78_5

13. Murein D,D-carboxypeptidase (murein5p3p) (periplasm), EC 3.4.16.4
   H2O + Two linked disacharide pentapeptide and tripeptide murein units (uncrosslinked, middle of chain) -> D-Alanine + Two linked disacharide tetrapeptide and tripeptide murein units (uncrosslinked, middle of chain)  (periplasm)
   Genes: k141_106_52 or k141_114_21 or k141_156_22 or k141_42_96 or k141_60_120 or k141_88_110

14. Murein polymerizing transglycosylase 2 (three linked units)
   Two linked disacharide pentapeptide murein units (uncrosslinked, middle of chain) [periplasm] + Undecaprenyl-diphospho-N-acetylmuramoyl-(N-acetylglucosamine)-L-ala-D-glu-meso-2,6-diaminopimeloyl-D-ala-D-ala [cytosol] -> H+ [cytosol] + Three linked disacharide pentapeptide murein units (uncrosslinked, middle of chain) [periplasm] + Undecaprenyl diphosphate [cytosol]
   Genes: k141_153_35 or k141_24_32 or k141_253_212 or (k141_153_35 and k141_47_71) or (k141_24_32 and k141_47_71) or (k141_253_212 and k141_47_71) or (k141_153_35 and k141_253_154 and k141_47_71) or (k141_24_32 and k141_253_154 and k141_47_71) or (k141_253_154 and k141_253_212 and k141_47_71) or (k141_253_154 and k141_47_71 and k141_88_136)

15. Murein crosslinking transpeptidase 1A:(A2pm->D-ala) (periplasm)
   Three linked disacharide pentapeptide murein units (uncrosslinked, middle of chain) -> 2 D-Alanine + Three disacharide linked murein units (pentapeptide crosslinked tetrapeptide (A2pm->D-ala) tetrapeptide corsslinked tetrapeptide (A2pm->D-ala)) (middle of chain)  (periplasm)
   Genes: k141_106_55 or k141_24_32 or k141_253_149 or k141_253_212 or (k141_106_55 and k141_24_32 and k141_253_149) or (k141_106_55 and k141_253_149 and k141_253_212)

16. Murein D,D-carboxypeptidase (murein5px4px4p) (periplasm), EC 3.4.16.4
   H2O + Three disacharide linked murein units (pentapeptide crosslinked tetrapeptide (A2pm->D-ala) tetrapeptide corsslinked tetrapeptide (A2pm->D-ala)) (middle of chain) -> D-Alanine + Three disacharide linked murein units (tetrapeptide crosslinked tetrapeptide (A2pm->D-ala) & tetrapeptide corsslinked tetrapeptide (A2pm->D-ala)) (middle of chain)  (periplasm)
   Genes: k141_106_52 or k141_114_21 or k141_156_22 or k141_42_96 or k141_60_120 or k141_88_110